methylerythritol phosphate pathway II in an organism or community that the file does not name
Subsystem of akk_GCF_018847015.1 (Zhangjyfree/fast-mic-manuscript), a genome-scale metabolic model of an organism or community that the file does not name. It holds 14 reactions and 6 genes.

1. CTP: 2-C-Methyl-D-erythritol 4-phosphate cytidylyltransferase (rxn03907_c0), EC 2.7.7.60
   CTP + 2-C-methyl-D-erythritol4-phosphate ⇌ PPi + 4--cytidine5-diphospho-2-C-methyl-D-erythritol  (cytosol)

2. ATP:4-(Cytidine 5'-diphospho)-2-C-methyl-D-erythritol 2-phosphotransferase (rxn03908_c0), EC 2.7.1.148
   ATP + 4--cytidine5-diphospho-2-C-methyl-D-erythritol → H+ + ADP + 2-phospho-4--cytidine5-diphospho-2-C-methyl-D-erythritol  (cytosol)

3. 2-Phospho-4-(cytidine 5'-diphospho)-2-C-methyl-D-erythritol CMP-lyase (cyclizing) (rxn03910_c0), EC 4.6.1.12
   2-phospho-4--cytidine5-diphospho-2-C-methyl-D-erythritol → CMP + 2-C-methyl-D-erythritol2-4-cyclodiphosphate  (cytosol)
   Genes: NZ_CP072018_1_499

4. (E)-4-hydroxy-3-methylbut-2-en-1-yl-diphosphate:protein-disulfide (rxn06991_c0), EC 1.17.7.1
   2-C-methyl-D-erythritol2-4-cyclodiphosphate + Protein dithiol → H2O + 1-Hydroxy-2-methyl-2-butenyl 4-diphosphate + Protein disulfide  (cytosol)
   Genes: NZ_CP072018_1_403

5. isopentenyl-diphosphate:NAD(P)+ oxidoreductase (rxn04113_c0), EC 1.17.7.4
   H+ + NADPH + 1-Hydroxy-2-methyl-2-butenyl 4-diphosphate → H2O + NADP + Isopentenyldiphosphate  (cytosol)
   Genes: NZ_CP072018_1_95

6. Isopentenyl-diphosphate delta3-delta2-isomerase (rxn00830_c0), EC 5.3.3.2
   Isopentenyldiphosphate ⇌ DMAPP  (cytosol)

7. 1-hydroxy-2-methyl-2-(E)-butenyl 4-diphosphate reductase (dmpp) (rxn08352_c0), EC 1.17.7.4
   H2O + NAD + DMAPP → H+ + NADH + 1-Hydroxy-2-methyl-2-butenyl 4-diphosphate  (cytosol)
   Genes: NZ_CP072018_1_95

8. dimethyallyl diphosphate:NADP+ oxidoreductase (rxn04996_c0), EC 1.17.7.4
   H+ + NADPH + 1-Hydroxy-2-methyl-2-butenyl 4-diphosphate → H2O + NADP + DMAPP  (cytosol)
   Genes: NZ_CP072018_1_95

9. isopentenyl-diphosphate:NAD+ oxidoreductase (rxn08756_c0), EC 1.17.7.4
   H+ + NADH + 1-Hydroxy-2-methyl-2-butenyl 4-diphosphate → H2O + NAD + Isopentenyldiphosphate  (cytosol)
   Genes: NZ_CP072018_1_95

10. (E)-4-hydroxy-3-methylbut-2-enyl-diphosphate synthase (rxn26477_c0), EC 1.17.7.3
   2 H+ + 2-C-methyl-D-erythritol2-4-cyclodiphosphate + 2 Reducedferredoxin → H2O + 1-Hydroxy-2-methyl-2-butenyl 4-diphosphate + 2 Oxidizedferredoxin  (cytosol)
   Genes: NZ_CP072018_1_403

11. 1-Deoxy-D-xylulose-5-phosphate pyruvate-lyase (carboxylating) (rxn03909_c0), EC 2.2.1.7
   H+ + Pyruvate + Glyceraldehyde3-phosphate → CO2 + 1-deoxy-D-xylulose5-phosphate  (cytosol)
   Genes: NZ_CP072018_1_579

12. 1-Deoxy-D-xylulose-5-phosphate isomeroreductase (rxn03958_c0), EC 1.1.1.267
   NADP + 2-C-methyl-D-erythritol4-phosphate ⇌ H+ + NADPH + 1-deoxy-D-xylulose5-phosphate  (cytosol)
   Genes: NZ_CP072018_1_2543

13. dTDP-4-amino-4,6-dideoxy-D-glucose acetyltransferase (rxn11409_c0), EC 4.6.1.12
   Acetyl-CoA + dTDP-4-amino-4,6-dideoxy-D-galactose → H+ + CoA + dTDP-4-acetamido-4,6-dideoxy-D-galactose  (cytosol)
   Genes: NZ_CP072018_1_254 or NZ_CP072018_1_499

14. Isopentenyl phosphate isomerase (rxn13773_c0), EC 5.3.3.2
   Isopentenyl phosphate ⇌ DMAP  (cytosol)

Genes: NZ_CP072018_1_579, NZ_CP072018_1_499, NZ_CP072018_1_2543, NZ_CP072018_1_95, NZ_CP072018_1_403, NZ_CP072018_1_254